A KEGG organism pathway
Organism: Selenomonas sp. oral taxon 920 (Prokaryotes > Bacteria > other Bacillota > Selenomonas)
Genes are placed on KEGG's reference pathway by orthology. The organism may not use every step.

## Reaction sequence 1
1) Pyruvate => (S)-2-Acetolactate. (S)-2-Acetolactate + CO2 <=> 2 Pyruvate (R00226, EC 2.2.1.6). Catalysed by acetolactate synthase I/II/III large subunit: BCS37_01965, BCS37_08345, BCS37_10040; acetolactate synthase I/III small subunit: BCS37_08340, BCS37_09315.
2) (S)-2-Acetolactate <=> 3-Hydroxy-3-methyl-2-oxobutanoic acid (R05071, EC 1.1.1.86). Catalysed by ketol-acid reductoisomerase: BCS37_09310.
3) 3-Hydroxy-3-methyl-2-oxobutanoic acid => (R)-2,3-Dihydroxy-3-methylbutanoate. (R)-2,3-Dihydroxy-3-methylbutanoate + NADP+ <=> 3-Hydroxy-3-methyl-2-oxobutanoic acid + NADPH + H+ (R04440, EC 1.1.1.86). Catalysed by ketol-acid reductoisomerase: BCS37_09310.
  Alternative to steps 2-3: (S)-2-Acetolactate => (R)-2,3-Dihydroxy-3-methylbutanoate. (R)-2,3-Dihydroxy-3-methylbutanoate + NADP+ <=> (S)-2-Acetolactate + NADPH + H+ (R04439, EC 1.1.1.86). Catalysed by ketol-acid reductoisomerase: BCS37_09310.
4) (R)-2,3-Dihydroxy-3-methylbutanoate => 3-Methyl-2-oxobutanoic acid. (R)-2,3-Dihydroxy-3-methylbutanoate <=> 3-Methyl-2-oxobutanoic acid + H2O (R04441, EC 4.2.1.9). Catalysed by dihydroxy-acid dehydratase: BCS37_05265.
5) 3-Methyl-2-oxobutanoic acid <=> L-Valine. L-Valine + 2-Oxoglutarate <=> 3-Methyl-2-oxobutanoic acid + L-Glutamate (R01214, EC 2.6.1.42). Catalysed by branched-chain amino acid aminotransferase: BCS37_08685.
6) New starting compound: 2-Oxobutanoate => (S)-2-Aceto-2-hydroxybutanoate. Pyruvate + 2-Oxobutanoate <=> (S)-2-Aceto-2-hydroxybutanoate + CO2 (R08648, EC 2.2.1.6). Catalysed by acetolactate synthase I/II/III large subunit: BCS37_01965, BCS37_08345, BCS37_10040; acetolactate synthase I/III small subunit: BCS37_08340, BCS37_09315.
7) (S)-2-Aceto-2-hydroxybutanoate <=> (R)-3-Hydroxy-3-methyl-2-oxopentanoate (R05069, EC 1.1.1.86). Catalysed by ketol-acid reductoisomerase: BCS37_09310.
8) (R)-3-Hydroxy-3-methyl-2-oxopentanoate => (R)-2,3-Dihydroxy-3-methylpentanoate. (R)-2,3-Dihydroxy-3-methylpentanoate + NADP+ <=> (R)-3-Hydroxy-3-methyl-2-oxopentanoate + NADPH + H+ (R05068, EC 1.1.1.86). Catalysed by ketol-acid reductoisomerase: BCS37_09310.
9) (R)-2,3-Dihydroxy-3-methylpentanoate => (S)-3-Methyl-2-oxopentanoic acid. (R)-2,3-Dihydroxy-3-methylpentanoate <=> (S)-3-Methyl-2-oxopentanoic acid + H2O (R05070, EC 4.2.1.9). Catalysed by dihydroxy-acid dehydratase: BCS37_05265.
10) (S)-3-Methyl-2-oxopentanoic acid <=> L-Isoleucine. L-Isoleucine + 2-Oxoglutarate <=> (S)-3-Methyl-2-oxopentanoic acid + L-Glutamate (R02199, EC 2.6.1.42). Catalysed by branched-chain amino acid aminotransferase: BCS37_08685.

## Reaction sequence 2
1) L-Glutamate => N-Acetyl-L-glutamate. Acetyl-CoA + L-Glutamate <=> CoA + N-Acetyl-L-glutamate (R00259, EC 2.3.1.1). Catalysed by amino-acid N-acetyltransferase: BCS37_04900; glutamate N-acetyltransferase / amino-acid N-acetyltransferase: BCS37_05050.
2) N-Acetyl-L-glutamate => N-Acetyl-L-glutamate 5-phosphate. ATP + N-Acetyl-L-glutamate <=> ADP + N-Acetyl-L-glutamate 5-phosphate (R02649, EC 2.7.2.8). Catalysed by acetylglutamate kinase: BCS37_05055.
3) N-Acetyl-L-glutamate 5-phosphate => N-Acetyl-L-glutamate 5-semialdehyde. N-Acetyl-L-glutamate 5-semialdehyde + Orthophosphate + NADP+ <=> N-Acetyl-L-glutamate 5-phosphate + NADPH + H+ (R03443, EC 1.2.1.38). Catalysed by N-acetyl-gamma-glutamyl-phosphate reductase: BCS37_05045.
4) N-Acetyl-L-glutamate 5-semialdehyde => N-Acetylornithine. N-Acetylornithine + 2-Oxoglutarate <=> N-Acetyl-L-glutamate 5-semialdehyde + L-Glutamate (R02283, EC 2.6.1.11). Catalysed by acetylornithine/N-succinyldiaminopimelate aminotransferase: BCS37_05060.
5) N-Acetylornithine => L-Ornithine. N-Acetylornithine + L-Glutamate <=> L-Ornithine + N-Acetyl-L-glutamate (R02282, EC 2.3.1.35). Catalysed by glutamate N-acetyltransferase / amino-acid N-acetyltransferase: BCS37_05050.

## Reaction sequence 3
1) 3-Methyl-2-oxobutanoic acid + Acetyl-CoA => alpha-Isopropylmalate. alpha-Isopropylmalate + CoA <=> Acetyl-CoA + 3-Methyl-2-oxobutanoic acid + H2O (R01213, EC 2.3.3.13). Catalysed by 2-isopropylmalate synthase: BCS37_04065.
2) alpha-Isopropylmalate => (2R,3S)-3-Isopropylmalate. alpha-Isopropylmalate <=> 2-Isopropylmaleate + H2O (R03968, EC 4.2.1.33). Catalysed by 3-isopropylmalate/(R)-2-methylmalate dehydratase large subunit: BCS37_09305; 3-isopropylmalate/(R)-2-methylmalate dehydratase small subunit: leuD (BCS37_09300). Then: (2R,3S)-3-Isopropylmalate <=> 2-Isopropylmaleate + H2O (R04001, EC 4.2.1.33). Catalysed by 3-isopropylmalate/(R)-2-methylmalate dehydratase large subunit: BCS37_09305; 3-isopropylmalate/(R)-2-methylmalate dehydratase small subunit: leuD.
3) (2R,3S)-3-Isopropylmalate => 4-Methyl-2-oxopentanoate. (2R,3S)-3-Isopropylmalate + NAD+ <=> (2S)-2-Isopropyl-3-oxosuccinate + NADH + H+ (R04426, EC 1.1.1.85). Catalysed by 3-isopropylmalate dehydrogenase: BCS37_09295. Then: 4-Methyl-2-oxopentanoate + CO2 <=> (2S)-2-Isopropyl-3-oxosuccinate (R01652). Non-enzymatic.

## Reaction sequence 4 (genes listed for only part of it)
1) Pyruvate => (R)-2-Methylmalate. Reaction R07399. No gene is listed for this step.
2) (R)-2-Methylmalate => 2-Methylmaleate. (R)-2-Methylmalate <=> 2-Methylmaleate + H2O (R03896, EC 4.2.1.35). Catalysed by 3-isopropylmalate/(R)-2-methylmalate dehydratase large subunit: BCS37_09305; 3-isopropylmalate/(R)-2-methylmalate dehydratase small subunit: leuD.
3) 2-Methylmaleate => D-erythro-3-Methylmalate. 2-Methylmaleate + H2O <=> D-erythro-3-Methylmalate (R03898, EC 4.2.1.35). Catalysed by 3-isopropylmalate/(R)-2-methylmalate dehydratase large subunit: BCS37_09305; 3-isopropylmalate/(R)-2-methylmalate dehydratase small subunit: leuD.
4) D-erythro-3-Methylmalate => 2-Oxobutanoate. 2-Oxobutanoate + CO2 + NADH + H+ <=> D-erythro-3-Methylmalate + NAD+ (R00994, EC 1.1.1.85). Catalysed by 3-isopropylmalate dehydrogenase: BCS37_09295.

## Further reactions
  L-Aspartate => 4-Phospho-L-aspartate. ATP + L-Aspartate <=> ADP + 4-Phospho-L-aspartate (R00480, EC 2.7.2.4). Catalysed by aspartate kinase: BCS37_05160.
  4-Phospho-L-aspartate => L-Aspartate 4-semialdehyde. L-Aspartate 4-semialdehyde + Orthophosphate + NADP+ <=> 4-Phospho-L-aspartate + NADPH + H+ (R02291, EC 1.2.1.11). Catalysed by aspartate-semialdehyde dehydrogenase: BCS37_02800.
  Links 2-Oxoglutarate + L-Phenylalanine and L-Glutamate + Phenylpyruvate. L-Phenylalanine + 2-Oxoglutarate <=> Phenylpyruvate + L-Glutamate (R00694, EC 2.6.1.1). Catalysed by aspartate aminotransferase: BCS37_04210.
  Links 2-Oxoglutarate + L-Tyrosine and L-Glutamate + 3-(4-Hydroxyphenyl)pyruvate. L-Tyrosine + 2-Oxoglutarate <=> 3-(4-Hydroxyphenyl)pyruvate + L-Glutamate (R00734, EC 2.6.1.1). Catalysed by aspartate aminotransferase: BCS37_04210.
  2-Oxoglutarate => Succinyl-CoA. 2 Reduced ferredoxin + Succinyl-CoA + CO2 + 2 H+ <=> 2 Oxidized ferredoxin + 2-Oxoglutarate + CoA (R01197, EC 1.2.7.11, 1.2.7.3). Catalysed by 2-oxoglutarate/2-oxoacid ferredoxin oxidoreductase subunit alpha: BCS37_01185; 2-oxoglutarate/2-oxoacid ferredoxin oxidoreductase subunit beta: BCS37_01180; 2-oxoglutarate ferredoxin oxidoreductase subunit delta: BCS37_01190; 2-oxoglutarate ferredoxin oxidoreductase subunit gamma: BCS37_01175.
  Pyruvate => Acetyl-CoA. 2 Reduced ferredoxin + Acetyl-CoA + CO2 + 2 H+ <=> 2 Oxidized ferredoxin + Pyruvate + CoA (R01196, EC 1.2.7.1, 1.2.7.11). Catalysed by 2-oxoglutarate/2-oxoacid ferredoxin oxidoreductase subunit alpha: BCS37_01185; 2-oxoglutarate/2-oxoacid ferredoxin oxidoreductase subunit beta: BCS37_01180; pyruvate-ferredoxin/flavodoxin oxidoreductase: BCS37_04850.
  Pyruvate => Acetyl-CoA. Pyruvate + CoA + Oxidized flavodoxin <=> Acetyl-CoA + CO2 + Reduced flavodoxin (R10866, EC 1.2.8.1). Catalysed by pyruvate-ferredoxin/flavodoxin oxidoreductase: BCS37_04850.
  2-Oxobutanoate <=> (S)-2-Aminobutanoate. (S)-2-Aminobutanoate + 2-Oxoglutarate <=> 2-Oxobutanoate + L-Glutamate (R10991, EC 2.6.1.42). Catalysed by branched-chain amino acid aminotransferase: BCS37_08685.
  2-Oxobutanoate <=> (S)-2-Aminobutanoate. L-Alanine + 2-Oxobutanoate <=> Pyruvate + (S)-2-Aminobutanoate (R10992, EC 2.6.1.44). Catalysed by alanine-glyoxylate transaminase / (R)-3-amino-2-methylpropionate-pyruvate transaminase: BCS37_03345.
  Oxaloacetate <=> L-Aspartate. L-Aspartate + 2-Oxoglutarate <=> Oxaloacetate + L-Glutamate (R00355, EC 2.6.1.1). Catalysed by aspartate aminotransferase: BCS37_04210.
  alpha-Isopropylmalate => (2R,3S)-3-Isopropylmalate. (2R,3S)-3-Isopropylmalate <=> alpha-Isopropylmalate (R10170, EC 4.2.1.33). Catalysed by 3-isopropylmalate/(R)-2-methylmalate dehydratase large subunit: BCS37_09305; 3-isopropylmalate/(R)-2-methylmalate dehydratase small subunit: leuD.
  (2R,3S)-3-Isopropylmalate => 4-Methyl-2-oxopentanoate. (2R,3S)-3-Isopropylmalate + NAD+ <=> 4-Methyl-2-oxopentanoate + CO2 + NADH + H+ (R10052, EC 1.1.1.85). Catalysed by 3-isopropylmalate dehydrogenase: BCS37_09295.
  4-Methyl-2-oxopentanoate <=> L-Leucine. L-Leucine + 2-Oxoglutarate <=> 4-Methyl-2-oxopentanoate + L-Glutamate (R01090, EC 2.6.1.42). Catalysed by branched-chain amino acid aminotransferase: BCS37_08685.
  L-Alanine <=> Pyruvate. L-Alanine + Glyoxylate <=> Pyruvate + Glycine (R00369, EC 2.6.1.44). Catalysed by alanine-glyoxylate transaminase / (R)-3-amino-2-methylpropionate-pyruvate transaminase: BCS37_03345.
  2-(2'-Methylthio)ethylmalic acid <=> 3-(2'-Methylthio)ethylmalic acid (R08620, EC 4.2.1.170). Catalysed by 3-isopropylmalate/(R)-2-methylmalate dehydratase large subunit: BCS37_09305.
  Links 2-Oxo-5-methylthiopentanoic acid and Homomethionine. 2-Oxo-5-methylthiopentanoic acid + L-Amino acid <=> Homomethionine + 2-Oxo acid (R08622, EC 2.6.1.-). Catalysed by branched-chain amino acid aminotransferase: BCS37_08685.
  2-(3'-Methylthio)propylmalic acid <=> 3-(3'-Methylthio)propylmalic acid (R08624, EC 4.2.1.170). Catalysed by 3-isopropylmalate/(R)-2-methylmalate dehydratase large subunit: BCS37_09305.
  Links 2-Oxo-6-methylthiohexanoic acid and Dihomomethionine. 2-Oxo-6-methylthiohexanoic acid + L-Amino acid <=> Dihomomethionine + 2-Oxo acid (R08626, EC 2.6.1.-). Catalysed by branched-chain amino acid aminotransferase: BCS37_08685.
  2-(4'-Methylthio)butylmalic acid <=> 3-(4'-Methylthio)butylmalic acid (R08628, EC 4.2.1.170). Catalysed by 3-isopropylmalate/(R)-2-methylmalate dehydratase large subunit: BCS37_09305.
  2-(5'-Methylthio)pentylmalic acid <=> 3-(5'-Methylthio)pentylmalic acid (R08634, EC 4.2.1.170). Catalysed by 3-isopropylmalate/(R)-2-methylmalate dehydratase large subunit: BCS37_09305.
  2-(6'-Methylthio)hexylmalic acid <=> 3-(6'-Methylthio)hexylmalic acid (R08641, EC 4.2.1.170). Catalysed by 3-isopropylmalate/(R)-2-methylmalate dehydratase large subunit: BCS37_09305.
  2-(7'-Methylthio)heptylmalic acid <=> 3-(7'-Methylthio)heptylmalic acid (R08645, EC 4.2.1.170). Catalysed by 3-isopropylmalate/(R)-2-methylmalate dehydratase large subunit: BCS37_09305.

The pathway described above: 2-Oxocarboxylic acid metabolism - Selenomonas sp. oral taxon 920
KEGG pathway selt01210
Class: Pathway map

2-Oxocarboxylic acids, also called 2-oxo acids and alpha-keto acids, are the most elementary set of metabolites that includes pyruvate (2-oxopropanoate), 2-oxobutanoate, oxaloacetate (2-oxosuccinate) and 2-oxoglutarate. This diagram illustrates the architecture of chain extension and modification reaction modules for 2-oxocarboxylic acids. The chain extension module RM001 is a tricarboxylic pathway where acetyl-CoA derived carbon is used to extend the chain length by one. The chain modification modules RM002 (including RM032) and RM033, together with a reductive amination step (RC00006 or RC00036), generate basic and branched-chain amino acids, respectively. The modification module RM030 is used in the biosynthesis of glucosinolates, a class of plant secondary metabolites, for conversion to oxime followed by addition of thio-glucose moiety. Furthermore, the chain extension from 2-oxoadipate to 2-oxosuberate is followed by coenzyme B biosynthesis in methonogenic archaea.

## Modules complete in this genome
  Valine/isoleucine biosynthesis, pyruvate => valine / 2-oxobutanoate => isoleucine (M00019)
  Ornithine biosynthesis, glutamate => ornithine (M00028)
  Citrate cycle, second carbon oxidation, 2-oxoglutarate => oxaloacetate (M00011)
  Leucine biosynthesis, 2-oxoisovalerate => 2-oxoisocaproate (M00432)
  Pyruvate oxidation, pyruvate => acetyl-CoA (M00307)

## Related pathways
  Citrate cycle (TCA cycle); Arginine biosynthesis; Alanine, aspartate and glutamate metabolism; Glycine, serine and threonine metabolism; Cysteine and methionine metabolism; Valine, leucine and isoleucine biosynthesis; Lysine biosynthesis; Pyruvate metabolism; Propanoate metabolism; Methane metabolism
